A KEGG organism pathway
Organism: Agrilutibacter solisilvae (Prokaryotes > Bacteria > other Gammaproteobacteria > Agrilutibacter)
Projected from a reference pathway through KEGG orthologs, so not all of it need apply to this organism.
Only part of this genome's gene assignments is listed here. (part 1 of 4)

## Reaction sequence 1 (genes listed for only part of it)
Step 1: Palmitoyl-CoA <=> trans-Hexadec-2-enoyl-CoA. Reaction R01279.
Step 2: trans-Hexadec-2-enoyl-CoA <=> (S)-3-Hydroxyhexadecanoyl-CoA. (S)-3-Hydroxyhexadecanoyl-CoA <=> trans-Hexadec-2-enoyl-CoA + H2O (R04738, EC 4.2.1.17). Catalysed by 3-hydroxyacyl-CoA dehydrogenase / enoyl-CoA hydratase / 3-hydroxybutyryl-CoA epimerase: I8J32_016435.
Step 3: (S)-3-Hydroxyhexadecanoyl-CoA <=> 3-Oxopalmitoyl-CoA. (S)-3-Hydroxyhexadecanoyl-CoA + NAD+ <=> 3-Oxopalmitoyl-CoA + NADH + H+ (R04737, EC 1.1.1.35). Catalysed by 3-hydroxyacyl-CoA dehydrogenase / enoyl-CoA hydratase / 3-hydroxybutyryl-CoA epimerase: I8J32_016435.
Step 4: 3-Oxopalmitoyl-CoA <=> Tetradecanoyl-CoA + Acetyl-CoA. Reaction R03991.
Step 5: Tetradecanoyl-CoA <=> trans-Tetradec-2-enoyl-CoA. Reaction R03990.
Step 6: trans-Tetradec-2-enoyl-CoA <=> (S)-3-Hydroxytetradecanoyl-CoA. (S)-3-Hydroxytetradecanoyl-CoA <=> trans-Tetradec-2-enoyl-CoA + H2O (R04740, EC 4.2.1.17). Catalysed by 3-hydroxyacyl-CoA dehydrogenase / enoyl-CoA hydratase / 3-hydroxybutyryl-CoA epimerase: I8J32_016435.
Step 7: (S)-3-Hydroxytetradecanoyl-CoA <=> 3-Oxotetradecanoyl-CoA. (S)-3-Hydroxytetradecanoyl-CoA + NAD+ <=> 3-Oxotetradecanoyl-CoA + NADH (R04739, EC 1.1.1.35). Catalysed by 3-hydroxyacyl-CoA dehydrogenase / enoyl-CoA hydratase / 3-hydroxybutyryl-CoA epimerase: I8J32_016435.
Step 8: 3-Oxotetradecanoyl-CoA <=> Lauroyl-CoA + Acetyl-CoA. Reaction R03858.
Step 9: Lauroyl-CoA <=> 2-trans-Dodecenoyl-CoA. Reaction R03857.
Step 10: 2-trans-Dodecenoyl-CoA <=> (S)-3-Hydroxydodecanoyl-CoA. (S)-3-Hydroxydodecanoyl-CoA <=> 2-trans-Dodecenoyl-CoA + H2O (R04170, EC 4.2.1.17). Catalysed by 3-hydroxyacyl-CoA dehydrogenase / enoyl-CoA hydratase / 3-hydroxybutyryl-CoA epimerase: I8J32_016435.
Step 11: (S)-3-Hydroxydodecanoyl-CoA <=> 3-Oxododecanoyl-CoA. (S)-3-Hydroxydodecanoyl-CoA + NAD+ <=> 3-Oxododecanoyl-CoA + NADH + H+ (R04741, EC 1.1.1.35). Catalysed by 3-hydroxyacyl-CoA dehydrogenase / enoyl-CoA hydratase / 3-hydroxybutyryl-CoA epimerase: I8J32_016435.
Step 12: 3-Oxododecanoyl-CoA <=> Decanoyl-CoA + Acetyl-CoA. Reaction R04742.
Step 13: Decanoyl-CoA <=> trans-Dec-2-enoyl-CoA. Reaction R04754.
Step 14: trans-Dec-2-enoyl-CoA <=> (S)-Hydroxydecanoyl-CoA. (S)-Hydroxydecanoyl-CoA <=> trans-Dec-2-enoyl-CoA + H2O (R04744, EC 4.2.1.17). Catalysed by 3-hydroxyacyl-CoA dehydrogenase / enoyl-CoA hydratase / 3-hydroxybutyryl-CoA epimerase: I8J32_016435.
Step 15: (S)-Hydroxydecanoyl-CoA <=> 3-Oxodecanoyl-CoA. Reaction R04743.
Step 16: 3-Oxodecanoyl-CoA <=> Octanoyl-CoA + Acetyl-CoA. Reaction R03778.
Step 17: Octanoyl-CoA <=> trans-Oct-2-enoyl-CoA. Reaction R03777.
Step 18: trans-Oct-2-enoyl-CoA <=> (S)-3-Hydroxyoctanoyl-CoA. (S)-3-Hydroxyoctanoyl-CoA <=> trans-Oct-2-enoyl-CoA + H2O (R04746, EC 4.2.1.17). Catalysed by 3-hydroxyacyl-CoA dehydrogenase / enoyl-CoA hydratase / 3-hydroxybutyryl-CoA epimerase: I8J32_016435.
Step 19: (S)-3-Hydroxyoctanoyl-CoA <=> 3-Oxooctanoyl-CoA. (S)-3-Hydroxyoctanoyl-CoA + NAD+ <=> 3-Oxooctanoyl-CoA + NADH + H+ (R04745, EC 1.1.1.35). Catalysed by 3-hydroxyacyl-CoA dehydrogenase / enoyl-CoA hydratase / 3-hydroxybutyryl-CoA epimerase: I8J32_016435.
Step 20: 3-Oxooctanoyl-CoA <=> Hexanoyl-CoA + Acetyl-CoA. Reaction R04747.
Step 21: Hexanoyl-CoA <=> trans-Hex-2-enoyl-CoA. Reaction R04751.
Step 22: trans-Hex-2-enoyl-CoA <=> (S)-Hydroxyhexanoyl-CoA. (S)-Hydroxyhexanoyl-CoA <=> trans-Hex-2-enoyl-CoA + H2O (R04749, EC 4.2.1.17). Catalysed by 3-hydroxyacyl-CoA dehydrogenase / enoyl-CoA hydratase / 3-hydroxybutyryl-CoA epimerase: I8J32_016435.
Step 23: (S)-Hydroxyhexanoyl-CoA <=> 3-Oxohexanoyl-CoA. (S)-Hydroxyhexanoyl-CoA + NAD+ <=> 3-Oxohexanoyl-CoA + NADH + H+ (R04748, EC 1.1.1.35). Catalysed by 3-hydroxyacyl-CoA dehydrogenase / enoyl-CoA hydratase / 3-hydroxybutyryl-CoA epimerase: I8J32_016435.
Step 24: 3-Oxohexanoyl-CoA <=> Butanoyl-CoA + Acetyl-CoA. Acetyl-CoA + Butanoyl-CoA <=> CoA + 3-Oxohexanoyl-CoA (R01177, EC 2.3.1.9). Catalysed by acetyl-CoA C-acetyltransferase: I8J32_004005, I8J32_014885.
Step 25: Butanoyl-CoA <=> Crotonoyl-CoA. Reaction R01175.
Step 26: Crotonoyl-CoA <=> (S)-3-Hydroxybutanoyl-CoA. (S)-3-Hydroxybutanoyl-CoA <=> Crotonoyl-CoA + H2O (R03026, EC 4.2.1.17). Catalysed by 3-hydroxyacyl-CoA dehydrogenase / enoyl-CoA hydratase / 3-hydroxybutyryl-CoA epimerase: I8J32_016435.
Step 27: (S)-3-Hydroxybutanoyl-CoA <=> Acetoacetyl-CoA. (S)-3-Hydroxybutanoyl-CoA + NAD+ <=> Acetoacetyl-CoA + NADH + H+ (R01975, EC 1.1.1.35). Catalysed by 3-hydroxyacyl-CoA dehydrogenase / enoyl-CoA hydratase / 3-hydroxybutyryl-CoA epimerase: I8J32_016435.
Step 28: Acetoacetyl-CoA <=> Acetyl-CoA. 2 Acetyl-CoA <=> CoA + Acetoacetyl-CoA (R00238, EC 2.3.1.9). Catalysed by acetyl-CoA C-acetyltransferase: I8J32_004005, I8J32_014885.

## Reaction sequence 2 (genes listed for only part of it)
Step 1: Acetyl-[acyl-carrier protein] + Malonyl-[acyl-carrier protein] <=> Acetoacetyl-[acp]. Acetyl-[acyl-carrier protein] + Malonyl-[acyl-carrier protein] <=> Acetoacetyl-[acp] + CO2 + Acyl-carrier protein (R04355, EC 2.3.1.179). Catalysed by 3-oxoacyl-[acyl-carrier-protein] synthase II: fabF (I8J32_016470).
Step 2: Acetoacetyl-[acp] <=> (3R)-3-Hydroxybutanoyl-[acyl-carrier protein]. Reaction R04533.
Step 3: (3R)-3-Hydroxybutanoyl-[acyl-carrier protein] <=> But-2-enoyl-[acyl-carrier protein]. (3R)-3-Hydroxybutanoyl-[acyl-carrier protein] <=> But-2-enoyl-[acyl-carrier protein] + H2O (R04428, EC 4.2.1.59). Catalysed by 3-hydroxyacyl-[acyl-carrier protein] dehydratase / trans-2-decenoyl-[acyl-carrier protein] isomerase: fabA (I8J32_013030); 3-hydroxyacyl-[acyl-carrier-protein] dehydratase: fabZ (I8J32_010595).
Step 4: But-2-enoyl-[acyl-carrier protein] <=> Butyryl-[acp]. Reaction R04429 or R04430.
Step 5: Butyryl-[acp] + Malonyl-[acyl-carrier protein] <=> 3-Oxohexanoyl-[acp]. Butyryl-[acp] + Malonyl-[acyl-carrier protein] <=> 3-Oxohexanoyl-[acp] + CO2 + Acyl-carrier protein (R04952, EC 2.3.1.179). Catalysed by 3-oxoacyl-[acyl-carrier-protein] synthase II: fabF.
Step 6: 3-Oxohexanoyl-[acp] <=> (3R)-3-Hydroxyhexanoyl-[acyl-carrier protein]. Reaction R04953.
Step 7: (3R)-3-Hydroxyhexanoyl-[acyl-carrier protein] <=> trans-Hex-2-enoyl-[acp]. (3R)-3-Hydroxyhexanoyl-[acyl-carrier protein] <=> trans-Hex-2-enoyl-[acp] + H2O (R04954, EC 4.2.1.59). Catalysed by 3-hydroxyacyl-[acyl-carrier protein] dehydratase / trans-2-decenoyl-[acyl-carrier protein] isomerase: fabA; 3-hydroxyacyl-[acyl-carrier-protein] dehydratase: fabZ.
Step 8: trans-Hex-2-enoyl-[acp] <=> Hexanoyl-[acp]. Reaction R04955 or R04956.
Step 9: Hexanoyl-[acp] + Malonyl-[acyl-carrier protein] <=> 3-Oxooctanoyl-[acp]. Hexanoyl-[acp] + Malonyl-[acyl-carrier protein] <=> 3-Oxooctanoyl-[acp] + CO2 + Acyl-carrier protein (R04957, EC 2.3.1.179). Catalysed by 3-oxoacyl-[acyl-carrier-protein] synthase II: fabF.
Step 10: 3-Oxooctanoyl-[acp] <=> (3R)-3-Hydroxyoctanoyl-[acyl-carrier protein]. Reaction R04536.
Step 11: (3R)-3-Hydroxyoctanoyl-[acyl-carrier protein] <=> trans-Oct-2-enoyl-[acp]. (3R)-3-Hydroxyoctanoyl-[acyl-carrier protein] <=> trans-Oct-2-enoyl-[acp] + H2O (R04537, EC 4.2.1.59). Catalysed by 3-hydroxyacyl-[acyl-carrier protein] dehydratase / trans-2-decenoyl-[acyl-carrier protein] isomerase: fabA; 3-hydroxyacyl-[acyl-carrier-protein] dehydratase: fabZ.
Step 12: trans-Oct-2-enoyl-[acp] <=> Octanoyl-[acp]. Reaction R04958 or R04959.
Step 13: Octanoyl-[acp] + Malonyl-[acyl-carrier protein] <=> 3-Oxodecanoyl-[acp]. Octanoyl-[acp] + Malonyl-[acyl-carrier protein] <=> 3-Oxodecanoyl-[acp] + CO2 + Acyl-carrier protein (R04960, EC 2.3.1.179). Catalysed by 3-oxoacyl-[acyl-carrier-protein] synthase II: fabF.
Step 14: 3-Oxodecanoyl-[acp] <=> (3R)-3-Hydroxydecanoyl-[acyl-carrier protein]. Reaction R04534.
Step 15: (3R)-3-Hydroxydecanoyl-[acyl-carrier protein] <=> trans-Dec-2-enoyl-[acp]. (3R)-3-Hydroxydecanoyl-[acyl-carrier protein] <=> trans-Dec-2-enoyl-[acp] + H2O (R04535, EC 4.2.1.59). Catalysed by 3-hydroxyacyl-[acyl-carrier protein] dehydratase / trans-2-decenoyl-[acyl-carrier protein] isomerase: fabA; 3-hydroxyacyl-[acyl-carrier-protein] dehydratase: fabZ.
Step 16: trans-Dec-2-enoyl-[acp] <=> Decanoyl-[acp]. Reaction R04961 or R04962.
Step 17: Decanoyl-[acp] + Malonyl-[acyl-carrier protein] <=> 3-Oxododecanoyl-[acp]. Decanoyl-[acp] + Malonyl-[acyl-carrier protein] <=> 3-Oxododecanoyl-[acp] + CO2 + Acyl-carrier protein (R04963, EC 2.3.1.179). Catalysed by 3-oxoacyl-[acyl-carrier-protein] synthase II: fabF.
Step 18: 3-Oxododecanoyl-[acp] <=> (3R)-3-Hydroxydodecanoyl-[acyl-carrier protein]. Reaction R04964.
Step 19: (3R)-3-Hydroxydodecanoyl-[acyl-carrier protein] <=> trans-Dodec-2-enoyl-[acp]. (3R)-3-Hydroxydodecanoyl-[acyl-carrier protein] <=> trans-Dodec-2-enoyl-[acp] + H2O (R04965, EC 4.2.1.59). Catalysed by 3-hydroxyacyl-[acyl-carrier protein] dehydratase / trans-2-decenoyl-[acyl-carrier protein] isomerase: fabA; 3-hydroxyacyl-[acyl-carrier-protein] dehydratase: fabZ.
Step 20: trans-Dodec-2-enoyl-[acp] <=> Dodecanoyl-[acyl-carrier protein]. Reaction R04724 or R04725.
Step 21: Dodecanoyl-[acyl-carrier protein] + Malonyl-[acyl-carrier protein] <=> 3-Oxotetradecanoyl-[acp]. Dodecanoyl-[acyl-carrier protein] + Malonyl-[acyl-carrier protein] <=> 3-Oxotetradecanoyl-[acp] + CO2 + Acyl-carrier protein (R04726, EC 2.3.1.179). Catalysed by 3-oxoacyl-[acyl-carrier-protein] synthase II: fabF.
Step 22: 3-Oxotetradecanoyl-[acp] <=> (3R)-3-Hydroxytetradecanoyl-[acyl-carrier protein]. Reaction R04566.
Step 23: (3R)-3-Hydroxytetradecanoyl-[acyl-carrier protein] <=> trans-Tetradec-2-enoyl-[acp]. (3R)-3-Hydroxytetradecanoyl-[acyl-carrier protein] <=> trans-Tetradec-2-enoyl-[acp] + H2O (R04568, EC 4.2.1.59). Catalysed by 3-hydroxyacyl-[acyl-carrier protein] dehydratase / trans-2-decenoyl-[acyl-carrier protein] isomerase: fabA; 3-hydroxyacyl-[acyl-carrier-protein] dehydratase: fabZ.
Step 24: trans-Tetradec-2-enoyl-[acp] <=> Tetradecanoyl-[acp]. Reaction R04966 or R04967.
Step 25: Tetradecanoyl-[acp] + Malonyl-[acyl-carrier protein] <=> 3-Oxohexadecanoyl-[acp]. Tetradecanoyl-[acp] + Malonyl-[acyl-carrier protein] <=> 3-Oxohexadecanoyl-[acp] + CO2 + Acyl-carrier protein (R04968, EC 2.3.1.179). Catalysed by 3-oxoacyl-[acyl-carrier-protein] synthase II: fabF.
Step 26: 3-Oxohexadecanoyl-[acp] <=> (3R)-3-Hydroxypalmitoyl-[acyl-carrier protein]. Reaction R04543.
Step 27: (3R)-3-Hydroxypalmitoyl-[acyl-carrier protein] <=> trans-Hexadec-2-enoyl-[acp]. (3R)-3-Hydroxypalmitoyl-[acyl-carrier protein] <=> trans-Hexadec-2-enoyl-[acp] + H2O (R04544, EC 4.2.1.59). Catalysed by 3-hydroxyacyl-[acyl-carrier protein] dehydratase / trans-2-decenoyl-[acyl-carrier protein] isomerase: fabA; 3-hydroxyacyl-[acyl-carrier-protein] dehydratase: fabZ.
Step 28: trans-Hexadec-2-enoyl-[acp] <=> Hexadecanoyl-[acp]. Reaction R04969 or R04970.

## Reaction sequence 3 (genes listed for only part of it)
Step 1: Pyruvate <=> (S)-2-Acetolactate. Reaction R00226.
Step 2: (S)-2-Acetolactate <=> 3-Hydroxy-3-methyl-2-oxobutanoic acid (R05071, EC 1.1.1.86). Catalysed by ketol-acid reductoisomerase: ilvC (I8J32_006480).
Step 3: 3-Hydroxy-3-methyl-2-oxobutanoic acid => (R)-2,3-Dihydroxy-3-methylbutanoate. (R)-2,3-Dihydroxy-3-methylbutanoate + NADP+ <=> 3-Hydroxy-3-methyl-2-oxobutanoic acid + NADPH + H+ (R04440, EC 1.1.1.86). Catalysed by ketol-acid reductoisomerase: ilvC.
Alternative to steps 2-3: (S)-2-Acetolactate => (R)-2,3-Dihydroxy-3-methylbutanoate. (R)-2,3-Dihydroxy-3-methylbutanoate + NADP+ <=> (S)-2-Acetolactate + NADPH + H+ (R04439, EC 1.1.1.86). Catalysed by ketol-acid reductoisomerase: ilvC.
Step 4: (R)-2,3-Dihydroxy-3-methylbutanoate <=> 3-Methyl-2-oxobutanoic acid. (R)-2,3-Dihydroxy-3-methylbutanoate <=> 3-Methyl-2-oxobutanoic acid + H2O (R04441, EC 4.2.1.9). Catalysed by dihydroxy-acid dehydratase: I8J32_006485.
Step 5: 3-Methyl-2-oxobutanoic acid <=> L-Valine. L-Valine + 2-Oxoglutarate <=> 3-Methyl-2-oxobutanoic acid + L-Glutamate (R01214, EC 2.6.1.42). Catalysed by branched-chain amino acid aminotransferase: ilvE (I8J32_006465).
Step 6: New starting compound: 2-Oxobutanoate <=> (S)-2-Aceto-2-hydroxybutanoate. Reaction R08648.
Step 7: (S)-2-Aceto-2-hydroxybutanoate <=> (R)-3-Hydroxy-3-methyl-2-oxopentanoate (R05069, EC 1.1.1.86). Catalysed by ketol-acid reductoisomerase: ilvC.
Step 8: (R)-3-Hydroxy-3-methyl-2-oxopentanoate => (R)-2,3-Dihydroxy-3-methylpentanoate. (R)-2,3-Dihydroxy-3-methylpentanoate + NADP+ <=> (R)-3-Hydroxy-3-methyl-2-oxopentanoate + NADPH + H+ (R05068, EC 1.1.1.86). Catalysed by ketol-acid reductoisomerase: ilvC.
Step 9: (R)-2,3-Dihydroxy-3-methylpentanoate <=> (S)-3-Methyl-2-oxopentanoic acid. (R)-2,3-Dihydroxy-3-methylpentanoate <=> (S)-3-Methyl-2-oxopentanoic acid + H2O (R05070, EC 4.2.1.9). Catalysed by dihydroxy-acid dehydratase: I8J32_006485.
Step 10: (S)-3-Methyl-2-oxopentanoic acid <=> L-Isoleucine. L-Isoleucine + 2-Oxoglutarate <=> (S)-3-Methyl-2-oxopentanoic acid + L-Glutamate (R02199, EC 2.6.1.42). Catalysed by branched-chain amino acid aminotransferase: ilvE.

## Reaction sequence 4 (genes listed for only part of it)
Step 1: L-Leucine <=> 4-Methyl-2-oxopentanoate. L-Leucine + 2-Oxoglutarate <=> 4-Methyl-2-oxopentanoate + L-Glutamate (R01090, EC 2.6.1.42). Catalysed by branched-chain amino acid aminotransferase: ilvE.
Step 2: 4-Methyl-2-oxopentanoate + Enzyme N6-(lipoyl)lysine => [Dihydrolipoyllysine-residue (2-methylpropanoyl)transferase] S-(3-methylbutanoyl)dihydrolipoyllysine. 4-Methyl-2-oxopentanoate + Thiamin diphosphate <=> 3-Methyl-1-hydroxybutyl-ThPP + CO2 (R07601, EC 1.2.4.4). Catalysed by 2-oxoisovalerate dehydrogenase E1 component subunit alpha: pdhA (I8J32_007000); 2-oxoisovalerate dehydrogenase E1 component: I8J32_016105. Then: 3-Methyl-1-hydroxybutyl-ThPP + Enzyme N6-(lipoyl)lysine <=> [Dihydrolipoyllysine-residue (2-methylpropanoyl)transferase] S-(3-methylbutanoyl)dihydrolipoyllysine + Thiamin diphosphate (R07602, EC 1.2.4.4). Catalysed by 2-oxoisovalerate dehydrogenase E1 component subunit alpha: pdhA; 2-oxoisovalerate dehydrogenase E1 component: I8J32_016105.
Step 3: [Dihydrolipoyllysine-residue (2-methylpropanoyl)transferase] S-(3-methylbutanoyl)dihydrolipoyllysine <=> 3-Methylbutanoyl-CoA + Enzyme N6-(dihydrolipoyl)lysine. 3-Methylbutanoyl-CoA + Enzyme N6-(dihydrolipoyl)lysine <=> CoA + [Dihydrolipoyllysine-residue (2-methylpropanoyl)transferase] S-(3-methylbutanoyl)dihydrolipoyllysine (R04097, EC 2.3.1.168). Catalysed by 2-oxoisovalerate dehydrogenase E2 component (dihydrolipoyl transacylase): I8J32_006990.
Step 4: Enzyme N6-(dihydrolipoyl)lysine <=> Enzyme N6-(lipoyl)lysine. Enzyme N6-(dihydrolipoyl)lysine + NAD+ <=> Enzyme N6-(lipoyl)lysine + NADH + H+ (R07618, EC 1.8.1.4). Catalysed by dihydrolipoyl dehydrogenase: lpdA (I8J32_002565), lpdA (I8J32_011585).
Step 5: From the product of step 3: 3-Methylbutanoyl-CoA <=> 3-Methylcrotonyl-CoA. Reaction R04095.
Step 6: 3-Methylcrotonyl-CoA <=> 3-Methylglutaconyl-CoA. ATP + 3-Methylcrotonyl-CoA + HCO3- <=> ADP + Orthophosphate + 3-Methylglutaconyl-CoA (R04138, EC 6.4.1.4). Catalysed by 3-methylcrotonyl-CoA carboxylase alpha subunit: I8J32_014935.
Step 7: 3-Methylglutaconyl-CoA <=> (S)-3-Hydroxy-3-methylglutaryl-CoA. (S)-3-Hydroxy-3-methylglutaryl-CoA <=> 3-Methylglutaconyl-CoA + H2O (R02085, EC 4.2.1.18). Catalysed by methylglutaconyl-CoA hydratase: I8J32_014930.
Step 8: (S)-3-Hydroxy-3-methylglutaryl-CoA <=> Acetoacetate. (S)-3-Hydroxy-3-methylglutaryl-CoA <=> Acetyl-CoA + Acetoacetate (R01360, EC 4.1.3.4). Catalysed by hydroxymethylglutaryl-CoA lyase: I8J32_014945.

## Reaction sequence 5
Step 1: GTP <=> Formamidopyrimidine nucleoside triphosphate. GTP + H2O <=> Formamidopyrimidine nucleoside triphosphate (R00428, EC 3.5.4.16). Catalysed by GTP cyclohydrolase IA: folE (I8J32_004300).
Step 2: Formamidopyrimidine nucleoside triphosphate <=> 2,5-Diaminopyrimidine nucleoside triphosphate. Formamidopyrimidine nucleoside triphosphate + H2O <=> 2,5-Diaminopyrimidine nucleoside triphosphate + Formate (R05046, EC 3.5.4.16). Catalysed by GTP cyclohydrolase IA: folE.
Step 3: 2,5-Diaminopyrimidine nucleoside triphosphate <=> 2,5-Diamino-6-(5'-triphosphoryl-3',4'-trihydroxy-2'-oxopentyl)-amino-4-oxopyrimidine (R05048, EC 3.5.4.16). Catalysed by GTP cyclohydrolase IA: folE.
Step 4: 2,5-Diamino-6-(5'-triphosphoryl-3',4'-trihydroxy-2'-oxopentyl)-amino-4-oxopyrimidine <=> 7,8-Dihydroneopterin 3'-triphosphate. 7,8-Dihydroneopterin 3'-triphosphate + H2O <=> 2,5-Diamino-6-(5'-triphosphoryl-3',4'-trihydroxy-2'-oxopentyl)-amino-4-oxopyrimidine (R04639, EC 3.5.4.16). Catalysed by GTP cyclohydrolase IA: folE.
Step 5: 7,8-Dihydroneopterin 3'-triphosphate <=> 6-Carboxy-5,6,7,8-tetrahydropterin. 7,8-Dihydroneopterin 3'-triphosphate + H2O <=> 6-Carboxy-5,6,7,8-tetrahydropterin + Acetaldehyde + Triphosphate (R09959, EC 4.1.2.50). Catalysed by 6-pyruvoyltetrahydropterin/6-carboxytetrahydropterin synthase: queD (I8J32_006100).
Step 6: 6-Carboxy-5,6,7,8-tetrahydropterin <=> 7-Carboxy-7-carbaguanine. 6-Carboxy-5,6,7,8-tetrahydropterin <=> 7-Carboxy-7-carbaguanine + Ammonia (R10002, EC 4.3.99.3). Catalysed by 7-carboxy-7-deazaguanine synthase: queE (I8J32_000665).
Step 7: 7-Carboxy-7-carbaguanine <=> 7-Cyano-7-carbaguanine. 2 ATP + Ammonia + 7-Carboxy-7-carbaguanine <=> 2 AMP + 2 Diphosphate + 7-Cyano-7-carbaguanine (R09978, EC 6.3.4.20). Catalysed by 7-cyano-7-deazaguanine synthase: queC (I8J32_000660).
Step 8: 7-Cyano-7-carbaguanine <=> 7-Aminomethyl-7-carbaguanine. 7-Aminomethyl-7-carbaguanine + 2 NADP+ <=> 7-Cyano-7-carbaguanine + 2 NADPH + 2 H+ (R07605, EC 1.7.1.13). Catalysed by 7-cyano-7-deazaguanine reductase: queF (I8J32_004620).

## Reaction sequence 6
Step 1: D-Fructose 6-phosphate <=> D-Glucosamine 6-phosphate. L-Glutamine + D-Fructose 6-phosphate <=> L-Glutamate + D-Glucosamine 6-phosphate (R00768, EC 2.6.1.16). Catalysed by glutamine---fructose-6-phosphate transaminase (isomerizing): glmS (I8J32_005740).
Step 2: D-Glucosamine 6-phosphate <=> alpha-D-Glucosamine 1-phosphate. alpha-D-Glucosamine 1-phosphate <=> D-Glucosamine 6-phosphate (R02060, EC 5.4.2.10). Catalysed by phosphoglucosamine mutase: glmM (I8J32_015545).
Step 3: alpha-D-Glucosamine 1-phosphate <=> N-Acetyl-alpha-D-glucosamine 1-phosphate. Acetyl-CoA + alpha-D-Glucosamine 1-phosphate <=> CoA + N-Acetyl-alpha-D-glucosamine 1-phosphate (R05332, EC 2.3.1.157). Catalysed by bifunctional UDP-N-acetylglucosamine pyrophosphorylase / glucosamine-1-phosphate N-acetyltransferase: glmU (I8J32_002500).
Step 4: N-Acetyl-alpha-D-glucosamine 1-phosphate <=> UDP-N-acetyl-alpha-D-glucosamine. UTP + N-Acetyl-alpha-D-glucosamine 1-phosphate <=> Diphosphate + UDP-N-acetyl-alpha-D-glucosamine (R00416, EC 2.7.7.23). Catalysed by bifunctional UDP-N-acetylglucosamine pyrophosphorylase / glucosamine-1-phosphate N-acetyltransferase: glmU.
Step 5: UDP-N-acetyl-alpha-D-glucosamine <=> UDP-N-acetyl-3-(1-carboxyvinyl)-D-glucosamine. Phosphoenolpyruvate + UDP-N-acetyl-alpha-D-glucosamine <=> UDP-N-acetyl-3-(1-carboxyvinyl)-D-glucosamine + Orthophosphate (R00660, EC 2.5.1.7). Catalysed by UDP-N-acetylglucosamine 1-carboxyvinyltransferase: murA (I8J32_017395).
Step 6: UDP-N-acetyl-3-(1-carboxyvinyl)-D-glucosamine <=> UDP-N-acetylmuramate. UDP-N-acetylmuramate + NAD+ <=> UDP-N-acetyl-3-(1-carboxyvinyl)-D-glucosamine + NADH + H+ (R03191, EC 1.3.1.98). Catalysed by UDP-N-acetylmuramate dehydrogenase: murB (I8J32_016270). Alternatively: UDP-N-acetylmuramate + NADP+ <=> UDP-N-acetyl-3-(1-carboxyvinyl)-D-glucosamine + NADPH + H+ (R03192, EC 1.3.1.98). Catalysed by UDP-N-acetylmuramate dehydrogenase: murB.

## Reaction sequence 7 (genes listed for only part of it)
Step 1: 5-Phospho-alpha-D-ribose 1-diphosphate <=> 1-(5-Phospho-D-ribosyl)-ATP. Reaction R01071.
Step 2: 1-(5-Phospho-D-ribosyl)-ATP <=> Phosphoribosyl-AMP. Reaction R04035.
Step 3: Phosphoribosyl-AMP <=> 5-(5-Phospho-D-ribosylaminoformimino)-1-(5-phosphoribosyl)-imidazole-4-carboxamide. Reaction R04037.
Step 4: 5-(5-Phospho-D-ribosylaminoformimino)-1-(5-phosphoribosyl)-imidazole-4-carboxamide <=> N-(5'-Phospho-D-1'-ribulosylformimino)-5-amino-1-(5''-phospho-D-ribosyl)-4-imidazolecarboxamide (R04640, EC 5.3.1.16). Catalysed by phosphoribosylformimino-5-aminoimidazole carboxamide ribotide isomerase: hisA (I8J32_015015).
Step 5: N-(5'-Phospho-D-1'-ribulosylformimino)-5-amino-1-(5''-phospho-D-ribosyl)-4-imidazolecarboxamide <=> D-erythro-1-(Imidazol-4-yl)glycerol 3-phosphate. N-(5'-Phospho-D-1'-ribulosylformimino)-5-amino-1-(5''-phospho-D-ribosyl)-4-imidazolecarboxamide + L-Glutamine <=> D-erythro-1-(Imidazol-4-yl)glycerol 3-phosphate + 1-(5'-Phosphoribosyl)-5-amino-4-imidazolecarboxamide + L-Glutamate (R04558, EC 4.3.2.10). Catalysed by imidazole glycerol-phosphate synthase subunit HisF: hisF (I8J32_015010); imidazole glycerol-phosphate synthase subunit HisH: hisH (I8J32_015020).
Step 6: D-erythro-1-(Imidazol-4-yl)glycerol 3-phosphate <=> 3-(Imidazol-4-yl)-2-oxopropyl phosphate. D-erythro-1-(Imidazol-4-yl)glycerol 3-phosphate <=> 3-(Imidazol-4-yl)-2-oxopropyl phosphate + H2O (R03457, EC 4.2.1.19). Catalysed by imidazoleglycerol-phosphate dehydratase / histidinol-phosphatase: hisB (I8J32_015025).
Step 7: 3-(Imidazol-4-yl)-2-oxopropyl phosphate <=> L-Histidinol phosphate. Reaction R03243.
Step 8: L-Histidinol phosphate <=> L-Histidinol. L-Histidinol phosphate + H2O <=> L-Histidinol + Orthophosphate (R03013, EC 3.1.3.15). Catalysed by imidazoleglycerol-phosphate dehydratase / histidinol-phosphatase: hisB.
Step 9: L-Histidinol <=> L-Histidinal. L-Histidinol + NAD+ <=> L-Histidinal + NADH + H+ (R03012, EC 1.1.1.23). Catalysed by histidinol dehydrogenase: hisD (I8J32_015035).
Step 10: L-Histidinal <=> L-Histidine. L-Histidinal + H2O + NAD+ <=> L-Histidine + NADH + H+ (R01163, EC 1.1.1.23). Catalysed by histidinol dehydrogenase: hisD.

## Reaction sequence 8 (genes listed for only part of it)
Step 1: alpha-D-Glucose <=> alpha-D-Glucose 6-phosphate. ATP + alpha-D-Glucose <=> ADP + alpha-D-Glucose 6-phosphate (R01786, EC 2.7.1.2). Catalysed by glucokinase: glk (I8J32_005545).
Step 2: alpha-D-Glucose 6-phosphate <=> D-Fructose 6-phosphate (R13199, EC 5.3.1.9). Catalysed by glucose-6-phosphate isomerase: pgi (I8J32_011170).
Step 3: D-Fructose 6-phosphate <=> D-Fructose 1,6-bisphosphate. Reaction R00756 or R05805.
Step 4: D-Fructose 1,6-bisphosphate <=> Glycerone phosphate + D-Glyceraldehyde 3-phosphate (R01068, EC 4.1.2.13). Catalysed by fructose-bisphosphate aldolase, class I: I8J32_001350.
Step 5: Glycerone phosphate <=> D-Glyceraldehyde 3-phosphate. Reaction R01015.
Step 6: D-Glyceraldehyde 3-phosphate <=> 3-Phospho-D-glyceroyl phosphate. D-Glyceraldehyde 3-phosphate + Orthophosphate + NAD+ <=> 3-Phospho-D-glyceroyl phosphate + NADH + H+ (R01061, EC 1.2.1.12). Catalysed by glyceraldehyde 3-phosphate dehydrogenase (phosphorylating): gap (I8J32_001395).
Step 7: 3-Phospho-D-glyceroyl phosphate <=> 3-Phospho-D-glycerate. Reaction R01512.
Step 8: 3-Phospho-D-glycerate <=> 2-Phospho-D-glycerate. Reaction R01518.
Step 9: 2-Phospho-D-glycerate <=> Phosphoenolpyruvate. 2-Phospho-D-glycerate <=> Phosphoenolpyruvate + H2O (R00658, EC 4.2.1.11). Catalysed by enolase 1/2/3: eno (I8J32_009440).
Step 10: Phosphoenolpyruvate <=> Pyruvate. ATP + Pyruvate <=> ADP + Phosphoenolpyruvate (R00200, EC 2.7.1.40). Catalysed by pyruvate kinase: pyk (I8J32_001365).

## Reaction sequence 9 (genes listed for only part of it)
Step 1: Oxaloacetate + Propanoyl-CoA <=> 2-Methylcitrate. 2-Methylcitrate + CoA <=> Propanoyl-CoA + Oxaloacetate + H2O (R00931, EC 2.3.3.5). Catalysed by 2-methylcitrate synthase: prpC (I8J32_008720).
Step 2: 2-Methylcitrate <=> 2-Methyl-trans-aconitate. 2-Methylcitrate <=> 2-Methyl-trans-aconitate + H2O (R11263, EC 4.2.1.117). Catalysed by 2-methylcitrate dehydratase (2-methyl-trans-aconitate forming): acnD (I8J32_002900).
Step 3: 2-Methyl-trans-aconitate <=> (Z)-But-2-ene-1,2,3-tricarboxylate (R11264, EC 5.3.3.-). Catalysed by 2-methylaconitate isomerase: prpF (I8J32_002910).
Step 4: (Z)-But-2-ene-1,2,3-tricarboxylate <=> (2S,3R)-3-Hydroxybutane-1,2,3-tricarboxylate. (2S,3R)-3-Hydroxybutane-1,2,3-tricarboxylate <=> (Z)-But-2-ene-1,2,3-tricarboxylate + H2O (R04425, EC 4.2.1.99). Catalysed by aconitate hydratase 2 / 2-methylisocitrate dehydratase: acnB (I8J32_012440); aconitate hydratase A / 2-methylisocitrate dehydratase: acnA (I8J32_012435).
Step 5: (2S,3R)-3-Hydroxybutane-1,2,3-tricarboxylate <=> Succinate. (2S,3R)-3-Hydroxybutane-1,2,3-tricarboxylate <=> Pyruvate + Succinate (R00409, EC 4.1.3.30). Catalysed by methylisocitrate lyase: prpB (I8J32_008715).
Step 6: Succinate <=> Fumarate. Quinone + Succinate <=> Hydroquinone + Fumarate (R02164, EC 1.3.5.1). Catalysed by succinate dehydrogenase iron-sulfur subunit: I8J32_016075; succinate dehydrogenase cytochrome b subunit: sdhC (I8J32_016090); succinate dehydrogenase membrane anchor subunit: sdhD (I8J32_016085).
Step 7: Fumarate <=> (S)-Malate. Reaction R01082.
Step 8: (S)-Malate <=> Oxaloacetate. Reaction R00342 or R00361.

## Reaction sequence 10 (genes listed for only part of it)
Step 1: Oxaloacetate + Acetyl-CoA <=> Citrate. Citrate + CoA <=> Acetyl-CoA + H2O + Oxaloacetate (R00351, EC 2.3.3.5). Catalysed by 2-methylcitrate synthase: prpC.
Step 2: Citrate <=> Isocitrate. Citrate <=> cis-Aconitate + H2O (R01325, EC 4.2.1.3). Catalysed by aconitate hydratase 2 / 2-methylisocitrate dehydratase: acnB; aconitate hydratase A / 2-methylisocitrate dehydratase: acnA. Then: Isocitrate <=> cis-Aconitate + H2O (R01900, EC 4.2.1.3). Catalysed by aconitate hydratase 2 / 2-methylisocitrate dehydratase: acnB; aconitate hydratase A / 2-methylisocitrate dehydratase: acnA. Alternatively: Citrate <=> Isocitrate (R01324, EC 4.2.1.3). Catalysed by aconitate hydratase 2 / 2-methylisocitrate dehydratase: acnB; aconitate hydratase A / 2-methylisocitrate dehydratase: acnA.
Step 3: Isocitrate <=> 2-Oxoglutarate. Reaction R01899 then R00268 or R00267 or R00709.

## Reaction sequence 11 (genes listed for only part of it)
Step 1: D-Fructose 6-phosphate + D-Glyceraldehyde 3-phosphate <=> D-Erythrose 4-phosphate + D-Xylulose 5-phosphate (R01067, EC 2.2.1.1). Catalysed by transketolase: tkt (I8J32_001430).
Step 2: D-Erythrose 4-phosphate + D-Fructose 6-phosphate <=> Sedoheptulose 7-phosphate + D-Glyceraldehyde 3-phosphate. Sedoheptulose 7-phosphate + D-Glyceraldehyde 3-phosphate <=> D-Erythrose 4-phosphate + D-Fructose 6-phosphate (R08575, EC 2.2.1.2). Catalysed by transaldolase: tal (I8J32_005690).
Step 3: Sedoheptulose 7-phosphate + D-Glyceraldehyde 3-phosphate <=> D-Ribose 5-phosphate + D-Xylulose 5-phosphate (R01641, EC 2.2.1.1). Catalysed by transketolase: tkt.
Step 4: D-Xylulose 5-phosphate <=> D-Ribulose 5-phosphate. Reaction R01529.
Step 5: D-Ribulose 5-phosphate <=> D-Ribose 5-phosphate. D-Ribose 5-phosphate <=> D-Ribulose 5-phosphate (R01056, EC 5.3.1.6). Catalysed by ribose 5-phosphate isomerase A: rpiA (I8J32_006655).

## Reaction sequence 12 (genes listed for only part of it)
Step 1: Pimeloyl-[acyl-carrier protein] <=> 8-Amino-7-oxononanoate. Pimeloyl-[acyl-carrier protein] + L-Alanine <=> 8-Amino-7-oxononanoate + Acyl-carrier protein + CO2 (R10124, EC 2.3.1.47). Catalysed by 8-amino-7-oxononanoate synthase: bioF (I8J32_004870).
Step 2: New starting compound: Pimeloyl-CoA <=> 8-Amino-7-oxononanoate. Pimeloyl-CoA + L-Alanine <=> 8-Amino-7-oxononanoate + CoA + CO2 (R03210, EC 2.3.1.47). Catalysed by 8-amino-7-oxononanoate synthase: bioF.
Step 3: 8-Amino-7-oxononanoate <=> 7,8-Diaminononanoate. Reaction R03231.
Step 4: 7,8-Diaminononanoate <=> Dethiobiotin. ATP + 7,8-Diaminononanoate + CO2 <=> ADP + Orthophosphate + Dethiobiotin (R03182, EC 6.3.3.3). Catalysed by dethiobiotin synthetase: bioD (I8J32_006080).
Step 5: Dethiobiotin <=> Biotin. Dethiobiotin + Sulfur donor + 2 S-Adenosyl-L-methionine + 2 e- + 2 H+ <=> Biotin + 2 L-Methionine + 2 5'-Deoxyadenosine (R01078, EC 2.8.1.6). Catalysed by biotin synthase: bioB (I8J32_004865).

## Reaction sequence 13
Step 1: Glycine + Lipoylprotein <=> [Protein]-S8-aminomethyldihydrolipoyllysine + CO2 (R03425, EC 1.4.4.2). Catalysed by glycine cleavage system P protein (glycine dehydrogenase): gcvP (I8J32_009745).
Step 2: [Protein]-S8-aminomethyldihydrolipoyllysine + Tetrahydrofolate <=> Dihydrolipoylprotein + 5,10-Methylenetetrahydrofolate + Ammonia (R04125, EC 2.1.2.10). Catalysed by glycine cleavage system T protein (aminomethyltransferase): gcvT (I8J32_008020).
Step 3: Dihydrolipoylprotein <=> Lipoylprotein. Dihydrolipoylprotein + NAD+ <=> Lipoylprotein + NADH + H+ (R03815, EC 1.8.1.4). Catalysed by dihydrolipoyl dehydrogenase: lpdA.

This pathway is Metabolic pathways - Agrilutibacter solisilvae.
KEGG pathway lsf01100
Class: Pathway map
